Lactobacillus acetotolerans strain NBRC 13120 (Tjmoutinho/Lactobacillus): One carbon pool by folate
Organism: Lactobacillus acetotolerans
8 reactions and 5 genes.
The model file names no subsystems; reactions are grouped by the subsystem or pathway that their identifiers have in BiGG, VMH, KEGG or MetaCyc, so a group may be only a fragment of its pathway.

1. 5,10-methylenetetrahydrofolate:NADP+ oxidoreductase, EC 1.5.1.5
   NADP + 5-10-Methylenetetrahydrofolate <-> NADPH + 5-10-Methenyltetrahydrofolate  (cytosol)
   Genes: 1600_._4_._peg_._650 and 1600_._4_._peg_._650

2. 5,10-Methenyltetrahydrofolate 5-hydrolase(decyclizing), EC 3.5.4.9
   H2O + 5-10-Methenyltetrahydrofolate <-> H+ + 10-Formyltetrahydrofolate  (cytosol)
   Genes: 1600_._4_._peg_._911 or (1600_._4_._peg_._650 and 1600_._4_._peg_._650)

3. Formate:tetrahydrofolate ligase (ADP-forming), EC 6.3.4.3
   ATP + Formate + Tetrahydrofolate <-> ADP + Phosphate + 10-Formyltetrahydrofolate  (cytosol)
   Genes: 1600_._4_._peg_._911

4. 5-Formyltetrahydrofolate:L-glutamate N-formiminotransferase, EC 2.1.2.5
   L-Glutamate + 5-Formyltetrahydrofolate <-> H+ + Tetrahydrofolate + N-Formyl-L-glutamate  (cytosol)
   Genes: 1600_._4_._peg_._661

5. 5,6,7,8-Tetrahydrofolate:NADP+ oxidoreductase, EC 1.5.1.3
   NADP + Tetrahydrofolate <-> NADPH + H+ + Dihydrofolate  (cytosol)
   Genes: 1600_._4_._peg_._765

6. Dihydrofolate:NADP+ oxidoreductase, EC 1.5.1.3
   NADP + Dihydrofolate <-> NADPH + H+ + Folate  (cytosol)
   Genes: 1600_._4_._peg_._765

7. 5-Formyltetrahydrofolate cyclo-ligase (ADP-forming), EC 6.3.3.2
   ATP + 5-Formyltetrahydrofolate -> ADP + Phosphate + 5-10-Methenyltetrahydrofolate  (cytosol)
   Genes: 1600_._4_._peg_._583

8. 5-methyltetrahydrofolate:NAD+ oxidoreductase, EC 1.5.1.20
   NADH + H+ + 5-10-Methylenetetrahydrofolate -> NAD + 5-Methyltetrahydrofolate  (cytosol)

Genes: 1600_._4_._peg_._650, 1600_._4_._peg_._661, 1600_._4_._peg_._911, 1600_._4_._peg_._583, 1600_._4_._peg_._765